# De Novo Triacylglycerol Biosynthesis TG(22:0/18:0/i-21:0) (SMP0036156, PW037058)

Organism: Homo sapiens
Category: Metabolic

## Summary
A triglyceride (TG, triacylglycerol, TAG, or triacylglyceride) is an ester derived from glycerol and three fatty acids. Triglycerides are the main constituents of body fat in humans and other animals, as well as vegetable fat. They are also present in the blood to enable the bidirectional transference of adipose fat and blood glucose from the liver, and are a major component of human skin oils. (Wikipedia) De novo biosynthesis of triglycerides is also known as the phosphatidic acid pathway, and it is mainly associated with the liver and adipose tissue. All membrane-localized enzymes are coloured dark green in the image. First, dihydroxyacetone phosphate (or glycerone phosphate) from glycolysis is used by the cytosolic enzyme glycerol-3-phosphate dehydrogenase [NAD(+)] to synthesize sn-glycerol 3-phosphate. Second, the mitochondrial outer membrane enzyme glycerol-3-phosphate acyltransferase esterifies an acyl-group to the sn-1 position of sn-glycerol 3-phosphate to form 1-acyl-sn-glycerol 3-phosphate (lysophosphatidic acid or LPA). The next three steps are localized to the endoplasmic reticulum membrane. The enzyme 1-acyl-sn-glycerol-3-phosphate acyltransferase converts LPA into phosphatidic acid (1,2-diacyl-sn-glycerol 3-phosphate) by esterifying an acyl-group to the sn-2 position of the glycerol backbone. Next, magnesium-dependent phosphatidate phosphatase catalyzes the conversion of phosphatidic acid into diacylglycerol. Last, the enzyme diacylglycerol O-acyltransferase synthesizes triacylglycerol from diacylglycerol and a fatty acyl-CoA.

## Steps
1. NADH + Dihydroxyacetone phosphate + Hydrogen Ion => NAD + Glycerol 3-phosphate; catalyst: Glycerol-3-phosphate dehydrogenase [NAD(+)], cytoplasmic (GPD1)
2. Docosanoyl-CoA + Glycerol 3-phosphate => Coenzyme A + LPA(22:0/0:0); catalyst: Glycerol-3-phosphate acyltransferase 1, mitochondrial (GPAM)
3. Stearoyl-CoA + LPA(22:0/0:0) => Coenzyme A + PA(22:0/18:0); catalyst: 1-acyl-sn-glycerol-3-phosphate acyltransferase alpha (AGPAT1)
4. Water + PA(22:0/18:0) => DG(22:0/18:0/0:0) + Phosphate; catalyst: Phosphatidate phosphatase LPIN1 (LPIN1)
5. Isoheneicosanoyl-CoA + DG(22:0/18:0/0:0) => Coenzyme A + TG(22:0/18:0/i-21:0); catalyst: Diacylglycerol O-acyltransferase 1 (DGAT1)

## Linked pathways
Glycolysis via Dihydroxyacetone phosphate

## Proteins
Glycerol-3-phosphate acyltransferase 1, mitochondrial (GPAM, Q9HCL2); Glycerol-3-phosphate dehydrogenase [NAD(+)], cytoplasmic (GPD1, P21695); 1-acyl-sn-glycerol-3-phosphate acyltransferase alpha (AGPAT1, Q99943); Diacylglycerol O-acyltransferase 1 (DGAT1, O75907); Phosphatidate phosphatase LPIN1 (LPIN1, Q14693)

## Metabolites
Coenzyme A; DG(22:0/18:0/0:0); Dihydroxyacetone phosphate; Docosanoyl-CoA; Glycerol 3-phosphate; Hydrogen Ion; Isoheneicosanoyl-CoA; LPA(22:0/0:0); NAD; NADH; PA(22:0/18:0); Phosphate; Stearoyl-CoA; TG(22:0/18:0/i-21:0); Water

## References
PMID 18238778, PMID 21873652, PMID 16214399, PMID 8944226, PMID 24549054, PMID 7772607, PMID 14702039, PMID 17974005